P3_H7 (Mvgnu/glyclact): Methylglyoxal Metabolism
Organism: an organism or community that the file does not name
4 reactions and 11 genes.
The model file names no subsystems; reactions are grouped by the subsystem or pathway that their identifiers have in BiGG, VMH, KEGG or MetaCyc, so a group may be only a fragment of its pathway.

- Dihydroxyacetone phosphate -> Methylglyoxal + Phosphate in the cytosol. Methylglyoxal synthase (EC 4.2.3.3), spontaneous (no gene).
- H+ + Methylglyoxal + NADPH -> Acetol cytosol + NADP+ in the cytosol. Aldose reductase (methylglyoxal) (EC 1.1.1.-), encoded by NDCMDGGI_01169 or NDCMDGGI_01373 or NDCMDGGI_01550 or NDCMDGGI_02220 or NDCMDGGI_02221 or NDCMDGGI_02318 or NDCMDGGI_02949 or NDCMDGGI_03009.
- Reduced glutathione + Methylglyoxal -> (R)-S-Lactoylglutathione in the cytosol. Lactoylglutathione lyase (EC 4.4.1.5), encoded by NDCMDGGI_00434.
- H2O + (R)-S-Lactoylglutathione -> Reduced glutathione + H+ + D-Lactate in the cytosol. Hydroxyacylglutathione hydrolase (EC 3.1.2.6), encoded by NDCMDGGI_00141 or NDCMDGGI_02307.

Genes: NDCMDGGI_01169, NDCMDGGI_01373, NDCMDGGI_01550, NDCMDGGI_02220, NDCMDGGI_02221, NDCMDGGI_02318, NDCMDGGI_02949, NDCMDGGI_03009, NDCMDGGI_00141, NDCMDGGI_02307, NDCMDGGI_00434